Cysteine and methionine metabolism in Tardibacter chloracetimidivorans
Subsystem of 1921510.0 (lanl/friendlyNets), a genome-scale metabolic model of Tardibacter chloracetimidivorans. It holds 18 reactions and 17 genes.
The model file names no subsystems; reactions are grouped by the subsystem or pathway that their identifiers have in BiGG, VMH, KEGG or MetaCyc, so a group may be only a fragment of its pathway.

1. acetyl-CoA:L-serine O-acetyltransferase, EC 2.3.1.30
   Acetyl-CoA + L-Serine → CoA + O-Acetyl-L-serine  (cytosol)
   Genes: WP_072596559.1

2. O3-acetyl-L-serine:hydrogen-sulfide 2-amino-2-carboxyethyltransferase, EC 2.5.1.47, 2.5.1.65
   H2S + O-Acetyl-L-serine → Acetate + L-Cysteine  (cytosol)
   Genes: WP_072598104.1

3. O-Acetyl-L-homoserine succinate-lyase (adding cysteine), EC 2.5.1.48
   L-Cysteine + O-Acetyl-L-homoserine ⇌ Acetate + H+ + Cystathionine  (cytosol)
   Genes: WP_072596323.1

4. RXN-721
   L-Cysteine + O-Acetyl-L-homoserine ⇌ Acetate + H+ + (2R)-2-azaniumyl-4-{[(2R)-2-azaniumyl-2-carboxylatoethyl]sulfanyl}butanoate  (cytosol)
   Genes: WP_072596323.1

5. O-Succinyl-L-homoserine succinate-lyase (adding cysteine), EC 2.5.1.48, 4.2.99.9
   L-Cysteine + O-Succinyl-L-homoserine ⇌ Succinate + H+ + (2R)-2-azaniumyl-4-{[(2R)-2-azaniumyl-2-carboxylatoethyl]sulfanyl}butanoate  (cytosol)
   Genes: WP_072598583.1 or WP_072595534.1 or WP_072596323.1

6. L-Cysteine:2-oxoglutarate aminotransferase, EC 2.6.1.1, 2.6.1.3
   2-Oxoglutarate + L-Cysteine ⇌ Mercaptopyruvate + L-Glutamate  (cytosol)
   Genes: WP_072595540.1 or WP_072596853.1 or WP_072597935.1 or WP_072596823.1

7. O4-succinyl-L-homoserine:hydrogen sulfide S-(3-amino-3-carboxypropyl)transferase, EC 2.5.1.-, 2.5.1.48
   O-Succinyl-L-homoserine + H2S → Succinate + Homocysteine  (cytosol)
   Genes: WP_072598583.1 or WP_072595534.1 or WP_072596323.1

8. 5-Methyltetrahydropteroyltri-L-glutamate:L-homocysteine S-methyltransferase, EC 2.1.1.14
   Homocysteine + 5-Methyltetrahydropteroyltri-L-glutamate ⇌ L-Methionine + Tetrahydropteroyltri-L-glutamate  (cytosol)
   Genes: WP_072598163.1

9. ATP:L-methionine S-adenosyltransferase, EC 2.5.1.6
   H2O + ATP + L-Methionine → Phosphate + PPi + S-Adenosyl-L-methionine + H+  (cytosol)
   Genes: WP_072596618.1

10. L-methionine:oxidized-thioredoxin S-oxidoreductase, EC 1.8.4.13, 1.8.4.14
   H2O + L-Methionine + trdox ⇌ L-Methionine S-oxide + trdrd  (cytosol)
   Genes: WP_072595619.1

11. O-acetyl-L-homoserine acetate-lyase (L-homocysteine forming)
   O-Acetyl-L-homoserine + H2S2O3 + trdrd → Acetate + H+ + Sulfite + Homocysteine + trdox  (cytosol)
   Genes: WP_072598583.1 or WP_072595534.1

12. S-Adenosyl-L-homocysteine hydrolase, EC 3.3.1.1
   H2O + S-Adenosyl-homocysteine ⇌ Homocysteine + Adenosine  (cytosol)
   Genes: WP_072598397.1

13. L-methionine methanethiol-lyase (deaminating;2-oxobutanoate-forming), EC 4.4.1.11
   H2O + L-Methionine ⇌ MTTL + NH3 + 2-Oxobutyrate  (cytosol)
   Genes: WP_072596760.1

14. 5-Methyltetrahydrofolate:L-homocysteine S-methyltransferase, EC 2.1.1.13
   L-Methionine + Tetrahydrofolate → Homocysteine + 5-Methyltetrahydrofolate  (cytosol)

15. O-Succinyl-L-homoserine succinate-lyase (deaminating; 2-oxobutanoate-forming), EC 2.5.1.48, 4.3.1.-
   H2O + O-Succinyl-L-homoserine → NH3 + Succinate + H+ + 2-Oxobutyrate  (cytosol)
   Genes: WP_072596323.1

16. O-acetyl-L-homoserine:hydrogen sulfide S-(3-amino-3-carboxypropyl)transferase, EC 2.5.1.49, 4.2.99.10
   H2S + O-Acetyl-L-homoserine → Acetate + Homocysteine  (cytosol)
   Genes: WP_072598583.1 or WP_072595534.1

17. S-Adenosylmethioninamine:putrescine 3-aminopropyltransferase, EC 2.5.1.16
   S-Adenosylmethioninamine + Putrescine → Spermidine + H+ + 5-Methylthioadenosine  (cytosol)
   Genes: WP_072595721.1 or WP_072597905.1

18. S-methyl-5'-thioadenosine:phosphate S-methyl-5-thio-alpha-D-ribosyl-transferase, EC 2.4.2.28
   5-Methylthioadenosine + Phosphate ⇌ methylthioribose-1-phosphate + Adenine  (cytosol)
   Genes: WP_237267735.1